pyridoxal 5'-phosphate salvage I in Pseudomonas putida KT2440
Subsystem of RA9 (SystemsBioinformatics/pub-data), a genome-scale metabolic model of Pseudomonas putida KT2440. It holds 3 reactions and 2 genes.

1. pyridoxal kinase, EC 2.7.1.35
   ATP + pyridoxal → ADP + H+ + pyridoxal 5'-phosphate  (system)
   Genes: PP_5357

2. pyridoxine 5'-phosphate oxidase I;pyridoxine 5'-phosphate oxidase II;pyridoxine-5'-phosphate oxidase, EC 1.4.3.5
   oxygen + pyridoxine 5'-phosphate → hydrogen peroxide + pyridoxal 5'-phosphate  (system)
   Genes: PP_1129

3. pyridoxiamine 5'- phosphate oxidase;pyridoxamine 5'-phosphate oxidase;pyridoxine-5'-phosphate oxidase, EC 1.4.3.5
   oxygen + pyridoxamine 5'-phosphate + H2O → ammonium + hydrogen peroxide + pyridoxal 5'-phosphate  (system)
   Genes: PP_1129

Genes: PP_5357, PP_1129